Biosynthesis of cofactors - Rhizobium leguminosarum bv. trifolii CB782 (part 1 of 2)
KEGG pathway rlu01240
Organism: Rhizobium leguminosarum bv. trifolii CB782 (Prokaryotes > Bacteria > Alphaproteobacteria > Rhizobium)
Projected from a reference pathway through KEGG orthologs, so not all of it need apply to this organism.
Class: Pathway map

Cobalamin biosynthesis, aerobic, uroporphyrinogen III => precorrin 2 => cobyrinate a,c-diamide (module M00925, complete in this genome):
1) Uroporphyrinogen III => Precorrin 2. 2 S-Adenosyl-L-methionine + Uroporphyrinogen III <=> 2 S-Adenosyl-L-homocysteine + Precorrin 2 (R03194, EC 2.1.1.107). Catalysed by uroporphyrin-III C-methyltransferase / precorrin-2 dehydrogenase / sirohydrochlorin ferrochelatase: RLEG12_19615; uroporphyrin-III C-methyltransferase: RLEG12_22130.
2) Precorrin 2 => Precorrin 3A. S-Adenosyl-L-methionine + Precorrin 2 <=> S-Adenosyl-L-homocysteine + Precorrin 3A + H+ (R03948, EC 2.1.1.130). Catalysed by precorrin-2/cobalt-factor-2 C20-methyltransferase: RLEG12_01470.
3) Precorrin 3A => Precorrin 3B. Precorrin 3A + Oxygen + NADH + H+ <=> Precorrin 3B + NAD+ + H2O (R05217, EC 1.14.13.83). Catalysed by precorrin-3B synthase: RLEG12_01460.
4) Precorrin 3B => Precorrin 4. S-Adenosyl-L-methionine + Precorrin 3B <=> S-Adenosyl-L-homocysteine + Precorrin 4 (R05180, EC 2.1.1.131). Catalysed by precorrin-3B C17-methyltransferase / cobalt-factor III methyltransferase: RLEG12_01475.
5) Precorrin 4 => Precorrin 5. S-Adenosyl-L-methionine + Precorrin 4 <=> S-Adenosyl-L-homocysteine + Precorrin 5 (R05181, EC 2.1.1.133). Catalysed by precorrin-4/cobalt-precorrin-4 C11-methyltransferase: RLEG12_01490.
6) Precorrin 5 => Precorrin 6X. Precorrin 6X + Acetate + S-Adenosyl-L-homocysteine <=> Precorrin 5 + S-Adenosyl-L-methionine + H2O (R05219, EC 2.1.1.152). Catalysed by precorrin-6A synthase: RLEG12_01455.
7) Precorrin 6X => Precorrin 6Y. Precorrin 6Y + NADP+ <=> Precorrin 6X + NADPH + H+ (R05150, EC 1.3.1.54). Catalysed by precorrin-6A/cobalt-precorrin-6A reductase: RLEG12_01480.
8) Precorrin 6Y => Precorrin 8X. 2 S-Adenosyl-L-methionine + Precorrin 6Y <=> 2 S-Adenosyl-L-homocysteine + Precorrin 8X + CO2 (R05149, EC 2.1.1.132). Catalysed by precorrin-6B C5,15-methyltransferase / cobalt-precorrin-6B C5,C15-methyltransferase: RLEG12_01485.
9) Precorrin 8X <=> Hydrogenobyrinate (R05177, EC 5.4.99.61). Catalysed by precorrin-8X/cobalt-precorrin-8 methylmutase: cobH (RLEG12_01465).
10) Hydrogenobyrinate => Hydrogenobyrinate a,c diamide. Hydrogenobyrinate + 2 L-Glutamine + 2 ATP + 2 H2O <=> Hydrogenobyrinate a,c diamide + 2 Orthophosphate + 2 L-Glutamate + 2 ADP (R05224, EC 6.3.5.9). Catalysed by cobyrinic acid a,c-diamide synthase: RLEG12_22125.
11) Hydrogenobyrinate a,c diamide => Cob(II)yrinate a,c diamide. Hydrogenobyrinate a,c diamide + Cobalt ion + ATP + H2O <=> Cob(II)yrinate a,c diamide + Orthophosphate + ADP + H+ (R05227, EC 6.6.1.2). Catalysed by cobaltochelatase CobN: RLEG12_22165; cobaltochelatase CobS: RLEG12_29390; cobaltochelatase CobT: RLEG12_29385.

Tetrahydrofolate biosynthesis, GTP => THF (module M00126, complete in this genome):
1) GTP => Formamidopyrimidine nucleoside triphosphate. GTP + H2O <=> Formamidopyrimidine nucleoside triphosphate (R00428, EC 3.5.4.16). Catalysed by GTP cyclohydrolase IA: RLEG12_20545.
2) Formamidopyrimidine nucleoside triphosphate => 2,5-Diaminopyrimidine nucleoside triphosphate. Formamidopyrimidine nucleoside triphosphate + H2O <=> 2,5-Diaminopyrimidine nucleoside triphosphate + Formate (R05046, EC 3.5.4.16). Catalysed by GTP cyclohydrolase IA: RLEG12_20545.
3) 2,5-Diaminopyrimidine nucleoside triphosphate <=> 2,5-Diamino-6-(5'-triphosphoryl-3',4'-trihydroxy-2'-oxopentyl)-amino-4-oxopyrimidine (R05048, EC 3.5.4.16). Catalysed by GTP cyclohydrolase IA: RLEG12_20545.
4) 2,5-Diamino-6-(5'-triphosphoryl-3',4'-trihydroxy-2'-oxopentyl)-amino-4-oxopyrimidine => 7,8-Dihydroneopterin 3'-triphosphate. 7,8-Dihydroneopterin 3'-triphosphate + H2O <=> 2,5-Diamino-6-(5'-triphosphoryl-3',4'-trihydroxy-2'-oxopentyl)-amino-4-oxopyrimidine (R04639, EC 3.5.4.16). Catalysed by GTP cyclohydrolase IA: RLEG12_20545.
5) 7,8-Dihydroneopterin 3'-triphosphate => Dihydroneopterin phosphate. Reaction R04638. No gene is listed for this step.
6) Dihydroneopterin phosphate => 7,8-Dihydroneopterin. Reaction R04621. No gene is listed for this step.
  Alternative to steps 5-6: 7,8-Dihydroneopterin 3'-triphosphate => 7,8-Dihydroneopterin. 7,8-Dihydroneopterin 3'-triphosphate + 3 H2O <=> 7,8-Dihydroneopterin + 3 Orthophosphate (R04620, EC 3.1.3.1). Catalysed by alkaline phosphatase: RLEG12_31115; alkaline phosphatase D: RLEG12_20140.
7) 7,8-Dihydroneopterin => 6-(Hydroxymethyl)-7,8-dihydropterin. 7,8-Dihydroneopterin <=> Glycolaldehyde + 6-(Hydroxymethyl)-7,8-dihydropterin (R03504, EC 4.1.2.25). Catalysed by 7,8-dihydroneopterin aldolase/epimerase/oxygenase: RLEG12_21275.
8) 6-(Hydroxymethyl)-7,8-dihydropterin => 6-Hydroxymethyl-7,8-dihydropterin diphosphate. ATP + 6-(Hydroxymethyl)-7,8-dihydropterin <=> AMP + 6-Hydroxymethyl-7,8-dihydropterin diphosphate (R03503, EC 2.7.6.3). Catalysed by 2-amino-4-hydroxy-6-hydroxymethyldihydropteridine diphosphokinase: RLEG12_21270.
9) From the product of step 7: 6-(Hydroxymethyl)-7,8-dihydropterin => Dihydropteroate. 6-(Hydroxymethyl)-7,8-dihydropterin + 4-Aminobenzoate <=> Dihydropteroate + H2O (R03066, EC 2.5.1.15). Catalysed by dihydropteroate synthase: RLEG12_21280.
10) From the product of step 8: 6-Hydroxymethyl-7,8-dihydropterin diphosphate => Dihydropteroate. 6-Hydroxymethyl-7,8-dihydropterin diphosphate + 4-Aminobenzoate <=> Diphosphate + Dihydropteroate (R03067, EC 2.5.1.15). Catalysed by dihydropteroate synthase: RLEG12_21280.
11) Dihydropteroate => Dihydrofolate. ATP + Dihydropteroate + L-Glutamate <=> ADP + Orthophosphate + Dihydrofolate (R02237, EC 6.3.2.12, 6.3.2.17). Catalysed by dihydrofolate synthase / folylpolyglutamate synthase: RLEG12_31395.
12) Dihydrofolate <=> Tetrahydrofolate. Tetrahydrofolate + NAD+ <=> Dihydrofolate + NADH + H+ (R00936, EC 1.5.1.3). Catalysed by dihydrofolate reductase: RLEG12_23825. Alternatively: Tetrahydrofolate + NADP+ <=> Dihydrofolate + NADPH + H+ (R00939, EC 1.5.1.3). Catalysed by dihydrofolate reductase: RLEG12_23825.

Pyrimidine ribonucleotide biosynthesis, UMP => UDP/UTP,CDP/CTP (module M00052, complete in this genome):
1) UMP <=> UDP. ATP + UMP <=> ADP + UDP (R00158, EC 2.7.4.22). Catalysed by uridylate kinase: RLEG12_19405.
2) UDP <=> UTP. ATP + UDP <=> ADP + UTP (R00156, EC 2.7.4.6). Catalysed by nucleoside-diphosphate kinase: RLEG12_16740.
3) UTP => CTP. ATP + UTP + Ammonia <=> ADP + Orthophosphate + CTP (R00571, EC 6.3.4.2). Catalysed by CTP synthase: pyrG (RLEG12_20460). Alternatively: ATP + UTP + L-Glutamine + H2O <=> ADP + Orthophosphate + CTP + L-Glutamate (R00573, EC 6.3.4.2). Catalysed by CTP synthase: pyrG.
4) CTP <=> CDP. ATP + CDP <=> ADP + CTP (R00570, EC 2.7.4.6). Catalysed by nucleoside-diphosphate kinase: RLEG12_16740.

NAD biosynthesis, aspartate => quinolinate => NAD (module M00115, complete in this genome):
1) L-Aspartate => Iminoaspartate. L-Aspartate + Oxygen <=> Iminoaspartate + Hydrogen peroxide (R00481, EC 1.4.3.16). Catalysed by L-aspartate oxidase: RLEG12_01535.
2) Iminoaspartate => Quinolinate. Quinolinate + 2 H2O + Orthophosphate <=> Iminoaspartate + Glycerone phosphate (R04292, EC 2.5.1.72). Catalysed by quinolinate synthase: RLEG12_01530.
3) Quinolinate => Nicotinate D-ribonucleotide. Nicotinate D-ribonucleotide + Diphosphate + CO2 <=> Quinolinate + 5-Phospho-alpha-D-ribose 1-diphosphate (R03348, EC 2.4.2.19). Catalysed by nicotinate-nucleotide pyrophosphorylase (carboxylating): RLEG12_01540.
4) Nicotinate D-ribonucleotide => Deamino-NAD+. ATP + Nicotinate D-ribonucleotide <=> Diphosphate + Deamino-NAD+ (R03005, EC 2.7.7.18). Catalysed by nicotinate-nucleotide adenylyltransferase: RLEG12_30965.
5) Deamino-NAD+ => NAD+. ATP + Deamino-NAD+ + Ammonia <=> AMP + Diphosphate + NAD+ (R00189, EC 6.3.1.5). Catalysed by NAD+ synthase: RLEG12_15520, RLEG12_21440.

Coenzyme A biosynthesis, pantothenate => CoA (module M00120, complete in this genome):
1) Pantothenate => D-4'-Phosphopantothenate. ATP + Pantothenate <=> ADP + D-4'-Phosphopantothenate (R03018, EC 2.7.1.33). Catalysed by type I pantothenate kinase: RLEG12_31475.
2) D-4'-Phosphopantothenate => (R)-4'-Phosphopantothenoyl-L-cysteine. CTP + D-4'-Phosphopantothenate + L-Cysteine <=> CMP + Diphosphate + (R)-4'-Phosphopantothenoyl-L-cysteine (R04231, EC 6.3.2.5). Catalysed by phosphopantothenoylcysteine decarboxylase / phosphopantothenate---cysteine ligase: RLEG12_33165.
3) (R)-4'-Phosphopantothenoyl-L-cysteine => Pantetheine 4'-phosphate. (R)-4'-Phosphopantothenoyl-L-cysteine <=> Pantetheine 4'-phosphate + CO2 (R03269, EC 4.1.1.36). Catalysed by phosphopantothenoylcysteine decarboxylase / phosphopantothenate---cysteine ligase: RLEG12_33165.
4) Pantetheine 4'-phosphate => Dephospho-CoA. ATP + Pantetheine 4'-phosphate <=> Diphosphate + Dephospho-CoA (R03035, EC 2.7.7.3). Catalysed by pantetheine-phosphate adenylyltransferase: RLEG12_20070.
5) Dephospho-CoA => CoA. ATP + Dephospho-CoA <=> ADP + CoA (R00130, EC 2.7.1.24). Catalysed by dephospho-CoA kinase: RLEG12_31295.

Molybdenum cofactor biosynthesis, GTP => molybdenum cofactor (module M00880, complete in this genome):
1) GTP => (8S)-3',8-Cyclo-7,8-dihydroguanosine 5'-triphosphate. GTP + S-Adenosyl-L-methionine + Reduced acceptor <=> (8S)-3',8-Cyclo-7,8-dihydroguanosine 5'-triphosphate + 5'-Deoxyadenosine + L-Methionine + Acceptor (R09394, EC 4.1.99.22). Catalysed by GTP 3',8-cyclase: RLEG12_21560.
2) (8S)-3',8-Cyclo-7,8-dihydroguanosine 5'-triphosphate => Precursor Z. (8S)-3',8-Cyclo-7,8-dihydroguanosine 5'-triphosphate + H2O <=> Precursor Z + Diphosphate (R11372, EC 4.6.1.17). Catalysed by cyclic pyranopterin monophosphate synthase: moaC (RLEG12_20415).
3) Precursor Z => Molybdopterin. Precursor Z + 2 Thiocarboxy-[sulfur-carrier protein] <=> Molybdopterin + 2 Sulfur-carrier protein (R09395, EC 2.8.1.12). Catalysed by molybdopterin synthase catalytic subunit: RLEG12_16760.
4) Molybdopterin => Adenylated molybdopterin. ATP + Molybdopterin <=> Diphosphate + Adenylated molybdopterin (R09726, EC 2.7.7.75). Catalysed by molybdopterin adenylyltransferase: RLEG12_13975.
5) Adenylated molybdopterin => Molybdoenzyme molybdenum cofactor. Adenylated molybdopterin + Molybdate <=> Molybdoenzyme molybdenum cofactor + AMP + H2O (R09735, EC 2.10.1.1). Catalysed by molybdopterin molybdotransferase: RLEG12_20420.

Adenine ribonucleotide biosynthesis, IMP => ADP,ATP (module M00049, complete in this genome):
1) IMP => N6-(1,2-Dicarboxyethyl)-AMP. GTP + IMP + L-Aspartate <=> GDP + Orthophosphate + N6-(1,2-Dicarboxyethyl)-AMP (R01135, EC 6.3.4.4). Catalysed by adenylosuccinate synthase: RLEG12_26730, RLEG12_30095.
2) N6-(1,2-Dicarboxyethyl)-AMP => AMP. N6-(1,2-Dicarboxyethyl)-AMP <=> Fumarate + AMP (R01083, EC 4.3.2.2). Catalysed by adenylosuccinate lyase: RLEG12_20965.
3) AMP => ADP. ATP + AMP <=> 2 ADP (R00127, EC 2.7.4.3). Catalysed by adenylate kinase: RLEG12_17875.
4) ADP => ATP. ATP + NDP <=> ADP + Nucleoside triphosphate (R00331, EC 2.7.4.6). Catalysed by nucleoside-diphosphate kinase: RLEG12_16740.

C1-unit interconversion, prokaryotes (module M00140, complete in this genome):
1) Tetrahydrofolate => 5,10-Methylenetetrahydrofolate. 5,10-Methylenetetrahydrofolate + Glycine + H2O <=> Tetrahydrofolate + L-Serine (R00945, EC 2.1.2.1). Catalysed by glycine hydroxymethyltransferase: RLEG12_16930.
2) 5,10-Methylenetetrahydrofolate <=> 5,10-Methenyltetrahydrofolate. 5,10-Methylenetetrahydrofolate + NADP+ <=> 5,10-Methenyltetrahydrofolate + NADPH (R01220, EC 1.5.1.5). Catalysed by methylenetetrahydrofolate dehydrogenase (NADP+) / methenyltetrahydrofolate cyclohydrolase: RLEG12_13135.
3) 5,10-Methenyltetrahydrofolate <=> 10-Formyltetrahydrofolate. 5,10-Methenyltetrahydrofolate + H2O <=> 10-Formyltetrahydrofolate + H+ (R01655, EC 3.5.4.9). Catalysed by methylenetetrahydrofolate dehydrogenase (NADP+) / methenyltetrahydrofolate cyclohydrolase: RLEG12_13135.
4) 10-Formyltetrahydrofolate => Tetrahydrofolate. Tetrahydrofolate + Formate + ATP <=> ADP + Orthophosphate + 10-Formyltetrahydrofolate (R00943, EC 6.3.4.3). Catalysed by formate--tetrahydrofolate ligase: RLEG12_25315.

Lipoic acid biosynthesis, plants and bacteria, octanoyl-ACP => dihydrolipoyl-E2/H (module M00881, complete in this genome):
1) Octanoyl-[acp] => [Lipoyl-carrier protein E2]-N6-octanoyl-L-lysine. Octanoyl-[acp] + Lipoyl-carrier protein E2 <=> [Lipoyl-carrier protein E2]-N6-octanoyl-L-lysine + Acyl-carrier protein (R12427, EC 2.3.1.181). Catalysed by lipoyl(octanoyl) transferase: RLEG12_20660.
2) [Lipoyl-carrier protein E2]-N6-octanoyl-L-lysine => Enzyme N6-(dihydrolipoyl)lysine. [Lipoyl-carrier protein E2]-N6-octanoyl-L-lysine + [Fe-S] cluster scaffold protein carrying a [4Fe-4S]2+ cluster + 2 S-Adenosyl-L-methionine + 2 Reduced [2Fe-2S] ferredoxin + 8 H+ <=> Enzyme N6-(dihydrolipoyl)lysine + [Fe-S] cluster scaffold protein + 2 Hydrogen sulfide + 4 Fe2+ + 2 L-Methionine + 2 5'-Deoxyadenosine + 2 Oxidized [2Fe-2S] ferredoxin (R12423, EC 2.8.1.8). Catalysed by lipoyl synthase: RLEG12_19535.
3) From the substrate of step 1: Octanoyl-[acp] => [Glycine cleavage system H]-N6-octanoyl-L-lysine. Octanoyl-[acp] + Glycine cleavage system H <=> [Glycine cleavage system H]-N6-octanoyl-L-lysine + Acyl-carrier protein (R12428, EC 2.3.1.181). Catalysed by lipoyl(octanoyl) transferase: RLEG12_20660.
4) [Glycine cleavage system H]-N6-octanoyl-L-lysine => Dihydrolipoylprotein. [Glycine cleavage system H]-N6-octanoyl-L-lysine + [Fe-S] cluster scaffold protein carrying a [4Fe-4S]2+ cluster + 2 S-Adenosyl-L-methionine + 2 Reduced [2Fe-2S] ferredoxin + 8 H+ <=> Dihydrolipoylprotein + [Fe-S] cluster scaffold protein + 2 Hydrogen sulfide + 4 Fe2+ + 2 L-Methionine + 2 5'-Deoxyadenosine + 2 Oxidized [2Fe-2S] ferredoxin (R12424, EC 2.8.1.8). Catalysed by lipoyl synthase: RLEG12_19535.

Glutathione biosynthesis, glutamate => glutathione (module M00118, complete in this genome):
1) L-Glutamate => gamma-L-Glutamyl-L-cysteine. ATP + L-Glutamate + L-Cysteine <=> ADP + Orthophosphate + gamma-L-Glutamyl-L-cysteine (R00894, EC 6.3.2.2). Catalysed by glutamate---cysteine ligase: RLEG12_13595.
2) gamma-L-Glutamyl-L-cysteine => Glutathione. ATP + gamma-L-Glutamyl-L-cysteine + Glycine <=> ADP + Orthophosphate + Glutathione (R00497, EC 6.3.2.3). Catalysed by glutathione synthase: RLEG12_32985.

Cobalamin biosynthesis, anaerobic, uroporphyrinogen III => sirohydrochlorin => cobyrinate a,c-diamide (module M00924, partly present):
1) Uroporphyrinogen III => Precorrin 2. Reaction R03194 (RLEG12_19615, RLEG12_22130), as in step 1 of module M00925.
2) Precorrin 2 => Sirohydrochlorin. Precorrin 2 + NAD+ <=> Sirohydrochlorin + NADH + H+ (R03947, EC 1.3.1.76). Catalysed by uroporphyrin-III C-methyltransferase / precorrin-2 dehydrogenase / sirohydrochlorin ferrochelatase: RLEG12_19615.
3) Sirohydrochlorin => Cobalt-sirohydrochlorin. Reaction R05807. No gene is listed for this step.
4) Cobalt-sirohydrochlorin => Cobalt-factor III. Cobalt-sirohydrochlorin + S-Adenosyl-L-methionine <=> Cobalt-factor III + S-Adenosyl-L-homocysteine (R05808, EC 2.1.1.151). Catalysed by precorrin-2/cobalt-factor-2 C20-methyltransferase: RLEG12_01470.
5) Cobalt-factor III => Cobalt-precorrin 4. S-Adenosyl-L-methionine + Cobalt-factor III + Reduced acceptor <=> S-Adenosyl-L-homocysteine + Cobalt-precorrin 4 + Acceptor (R11580, EC 2.1.1.272). Catalysed by precorrin-3B C17-methyltransferase / cobalt-factor III methyltransferase: RLEG12_01475.
6) Cobalt-precorrin 4 => Cobalt-precorrin 5A. Cobalt-precorrin 4 + S-Adenosyl-L-methionine <=> Cobalt-precorrin 5A + S-Adenosyl-L-homocysteine (R05810, EC 2.1.1.271). Catalysed by precorrin-4/cobalt-precorrin-4 C11-methyltransferase: RLEG12_01490.
7) Cobalt-precorrin 5A => Cobalt-precorrin 5B. Cobalt-precorrin 5A + H2O <=> Cobalt-precorrin 5B + Acetaldehyde (R07772, EC 3.7.1.12). Catalysed by cobalt-precorrin 5A hydrolase: RLEG12_22140.
8) Cobalt-precorrin 5B => Cobalt-precorrin 6. Reaction R07773. No gene is listed for this step.
9) Cobalt-precorrin 6 => Cobalt-dihydro-precorrin 6. Cobalt-precorrin 6 + NADH + H+ <=> Cobalt-dihydro-precorrin 6 + NAD+ (R05812, EC 1.3.1.106). Catalysed by precorrin-6A/cobalt-precorrin-6A reductase: RLEG12_01480.
10) Cobalt-dihydro-precorrin 6 => Cobalt-precorrin 7. Cobalt-dihydro-precorrin 6 + S-Adenosyl-L-methionine <=> Cobalt-precorrin 7 + S-Adenosyl-L-homocysteine + CO2 (R07774, EC 2.1.1.196). Catalysed by precorrin-6B C5,15-methyltransferase / cobalt-precorrin-6B C5,C15-methyltransferase: RLEG12_01485.
11) Cobalt-precorrin 7 => Cobalt-precorrin 8. Cobalt-precorrin 7 + S-Adenosyl-L-methionine <=> Cobalt-precorrin 8 + S-Adenosyl-L-homocysteine (R07775, EC 2.1.1.289). Catalysed by precorrin-6B C5,15-methyltransferase / cobalt-precorrin-6B C5,C15-methyltransferase: RLEG12_01485.
12) Cobalt-precorrin 8 <=> Cobyrinate (R05814, EC 5.4.99.60). Catalysed by precorrin-8X/cobalt-precorrin-8 methylmutase: cobH.
13) Cobyrinate => Cob(II)yrinate a,c diamide. Cobyrinate + 2 L-Glutamine + 2 ATP + 2 H2O <=> Cob(II)yrinate a,c diamide + 2 L-Glutamate + 2 ADP + 2 Orthophosphate (R05815, EC 6.3.5.11). Catalysed by cobyrinic acid a,c-diamide synthase: RLEG12_22125.

Heme biosynthesis, plants and bacteria, glutamate => heme (module M00121, partly present):
1) L-Glutamate => L-Glutamyl-tRNA(Glu). tRNA(Glu) + L-Glutamate + ATP <=> L-Glutamyl-tRNA(Glu) + Diphosphate + AMP (R05578, EC 6.1.1.17). Catalysed by glutamyl-tRNA synthetase: RLEG12_28500.
2) L-Glutamyl-tRNA(Glu) => (S)-4-Amino-5-oxopentanoate. Reaction R04109. No gene is listed for this step.
3) (S)-4-Amino-5-oxopentanoate => 5-Aminolevulinate. 5-Aminolevulinate <=> (S)-4-Amino-5-oxopentanoate (R02272, EC 5.4.3.8). Catalysed by glutamate-1-semialdehyde 2,1-aminomutase: RLEG12_00825.
4) 5-Aminolevulinate => Porphobilinogen. 2 5-Aminolevulinate <=> Porphobilinogen + 2 H2O (R00036, EC 4.2.1.24). Catalysed by porphobilinogen synthase: RLEG12_16910.
5) Porphobilinogen => Hydroxymethylbilane. 4 Porphobilinogen + H2O <=> Hydroxymethylbilane + 4 Ammonia (R00084, EC 2.5.1.61). Catalysed by hydroxymethylbilane synthase: RLEG12_29985.
6) Hydroxymethylbilane => Uroporphyrinogen III. Hydroxymethylbilane <=> Uroporphyrinogen III + H2O (R03165, EC 4.2.1.75). Catalysed by uroporphyrinogen-III synthase: RLEG12_29990.
7) Uroporphyrinogen III => Coproporphyrinogen III. Uroporphyrinogen III <=> Coproporphyrinogen III + 4 CO2 (R03197, EC 4.1.1.37). Catalysed by uroporphyrinogen decarboxylase: RLEG12_31275.
8) Coproporphyrinogen III => Protoporphyrinogen IX. Coproporphyrinogen III + Oxygen <=> Protoporphyrinogen IX + 2 CO2 + 2 H2O (R03220, EC 1.3.3.3). Catalysed by coproporphyrinogen III oxidase: RLEG12_25150.
9) Protoporphyrinogen IX => Protoporphyrin. Protoporphyrinogen IX + 3 Acceptor <=> Protoporphyrin + 3 Reduced acceptor (R12605, EC 1.3.99.-). Catalysed by protoporphyrinogen IX oxidase: RLEG12_31270.
10) Protoporphyrin => Heme. Protoporphyrin + Fe2+ <=> Heme + 2 H+ (R00310, EC 4.98.1.1). Catalysed by protoporphyrin/coproporphyrin ferrochelatase: hemH (RLEG12_27960).

Cobalamin biosynthesis, cobyrinate a,c-diamide => cobalamin (module M00122, partly present):
1) Cob(II)yrinate a,c diamide => Adenosyl cobyrinate a,c diamide. 2 ATP + 2 Cob(II)yrinate a,c diamide + [Reduced NADPH---hemoprotein reductase] <=> 2 Triphosphate + 2 Adenosyl cobyrinate a,c diamide + [Oxidized NADPH---hemoprotein reductase] (R12184, EC 2.5.1.17). Catalysed by cob(I)alamin adenosyltransferase: RLEG12_29225; cob(I)alamin adenosyltransferase: RLEG12_22160.
2) Adenosyl cobyrinate a,c diamide => Adenosyl cobyrinate hexaamide. Adenosyl cobyrinate a,c diamide + 4 L-Glutamine + 4 ATP + 4 H2O <=> Adenosyl cobyrinate hexaamide + 4 L-Glutamate + 4 Orthophosphate + 4 ADP (R05225, EC 6.3.5.10). Catalysed by adenosylcobyric acid synthase: RLEG12_22200.
3) Adenosyl cobyrinate hexaamide => Adenosyl cobinamide. ATP + Adenosyl cobyrinate hexaamide + (R)-1-Aminopropan-2-ol <=> ADP + Orthophosphate + Adenosyl cobinamide (R07302, EC 6.3.1.10). Catalysed by cobalamin biosynthesis protein CobC: RLEG12_22120; adenosylcobinamide-phosphate synthase: RLEG12_22115.
4) Adenosyl cobinamide => Adenosyl cobinamide phosphate. Adenosyl cobinamide + ATP <=> Adenosyl cobinamide phosphate + ADP (R05221, EC 2.7.1.156). Catalysed by adenosylcobinamide kinase / adenosylcobinamide-phosphate guanylyltransferase: RLEG12_22175. Alternatively: Adenosyl cobinamide + GTP <=> Adenosyl cobinamide phosphate + GDP (R06558, EC 2.7.1.156). Catalysed by adenosylcobinamide kinase / adenosylcobinamide-phosphate guanylyltransferase: RLEG12_22175.
  Alternative to steps 3-4: Adenosyl cobyrinate hexaamide => Adenosyl cobinamide phosphate. Adenosyl cobyrinate hexaamide + D-1-Aminopropan-2-ol O-phosphate + ATP <=> Adenosyl cobinamide phosphate + ADP + Orthophosphate (R06529, EC 6.3.1.10). Catalysed by cobalamin biosynthesis protein CobC: RLEG12_22120; adenosylcobinamide-phosphate synthase: RLEG12_22115.
5) Adenosyl cobinamide phosphate => Adenosine-GDP-cobinamide. Adenosyl cobinamide phosphate + GTP <=> Adenosine-GDP-cobinamide + Diphosphate (R05222, EC 2.7.7.62). Catalysed by adenosylcobinamide kinase / adenosylcobinamide-phosphate guanylyltransferase: RLEG12_22175.
6) New starting compound: Dimethylbenzimidazole => N1-(5-Phospho-alpha-D-ribosyl)-5,6-dimethylbenzimidazole. Nicotinate D-ribonucleotide + Dimethylbenzimidazole <=> Nicotinate + N1-(5-Phospho-alpha-D-ribosyl)-5,6-dimethylbenzimidazole + H+ (R04148, EC 2.4.2.21). Catalysed by nicotinate-nucleotide--dimethylbenzimidazole phosphoribosyltransferase: RLEG12_21905.
7) N1-(5-Phospho-alpha-D-ribosyl)-5,6-dimethylbenzimidazole => alpha-Ribazole. Reaction R04594. No gene is listed for this step.
8) Adenosine-GDP-cobinamide + alpha-Ribazole => Cobamide coenzyme. Cobamide coenzyme + GMP <=> Adenosine-GDP-cobinamide + alpha-Ribazole (R05223, EC 2.7.8.26). Catalysed by adenosylcobinamide-GDP ribazoletransferase: RLEG12_21910.

Riboflavin biosynthesis, plants and bacteria, GTP => riboflavin/FMN/FAD (module M00125, partly present):
1) GTP => 2,5-Diamino-6-(5-phospho-D-ribosylamino)pyrimidin-4(3H)-one. GTP + 4 H2O <=> Formate + 2,5-Diamino-6-(5-phospho-D-ribosylamino)pyrimidin-4(3H)-one + 2 Orthophosphate (R00425, EC 3.5.4.25). Catalysed by 3,4-dihydroxy 2-butanone 4-phosphate synthase / GTP cyclohydrolase II: RLEG12_14255.
2) 2,5-Diamino-6-(5-phospho-D-ribosylamino)pyrimidin-4(3H)-one => 5-Amino-6-(5'-phosphoribosylamino)uracil. 2,5-Diamino-6-(5-phospho-D-ribosylamino)pyrimidin-4(3H)-one + H2O <=> 5-Amino-6-(5'-phosphoribosylamino)uracil + Ammonia (R03459, EC 3.5.4.26). Catalysed by diaminohydroxyphosphoribosylaminopyrimidine deaminase / 5-amino-6-(5-phosphoribosylamino)uracil reductase: RLEG12_16940.
3) 5-Amino-6-(5'-phosphoribosylamino)uracil => 5-Amino-6-(5'-phospho-D-ribitylamino)uracil. 5-Amino-6-(5'-phospho-D-ribitylamino)uracil + NADP+ <=> 5-Amino-6-(5'-phosphoribosylamino)uracil + NADPH + H+ (R03458, EC 1.1.1.193). Catalysed by diaminohydroxyphosphoribosylaminopyrimidine deaminase / 5-amino-6-(5-phosphoribosylamino)uracil reductase: RLEG12_16940.
